MAGs_co_7478 (ParkinsonLab/ChickenGIT_modeling): Calvin-Benson-Bassham cycle
Organism: an organism or community that the file does not name
7 reactions and 4 genes.

reaction | equation | compartment | EC | gene rule | PMID
D-fructose-1,6-bisphosphate D-glyceraldehyde-3-phosphate-lyase (glycerone-phosphate-forming) | D-fructose-1,6-bisphosphate ⇌ Glycerone-phosphate + Glyceraldehyde3-phosphate | cytosol | 4.1.2.13, 4.1.2.7 | MAGs_co_7478_fna29_7826_6876 | -
D-glyceraldehyde-3-phosphate aldose-ketose-isomerase | Glyceraldehyde3-phosphate ⇌ Glycerone-phosphate | cytosol | 5.3.1.1 | MAGs_co_7478_fna131_1948_2688 | -
Sedoheptulose 1,7-bisphosphate D-glyceraldehyde-3-phosphate-lyase | Sedoheptulose 1,7-bisphosphate ⇌ Glycerone-phosphate + D-Erythrose4-phosphate | cytosol | 4.1.2.13, 4.1.2.7 | MAGs_co_7478_fna29_7826_6876 | -
D-Fructose 1-phosphate D-glyceraldehyde-3-phosphate-lyase | D-fructose-1-phosphate ⇌ Glycerone-phosphate + D-Glyceraldehyde | cytosol | 4.1.2.13, 4.1.2.7 | MAGs_co_7478_fna29_7826_6876 | -
beta-D-fructose-1,6-bisphosphate D-glyceraldehyde-3-phosphate-lyase (glycerone-phosphate-forming) | 1,6-di-O-phosphonato-beta-D-fructofuranose ⇌ Glycerone-phosphate + Glyceraldehyde3-phosphate | cytosol | 4.1.2.13, 4.1.2.7 | MAGs_co_7478_fna29_7826_6876 | -
ATP:3-phospho-D-glycerate 1-phosphotransferase | ATP + 3-Phosphoglycerate ⇌ ADP + 1,3-Bisphospho-D-glycerate | cytosol | 2.7.2.3 | MAGs_co_7478_fna131_256_1566 | -
D-Glyceraldehyde-3-phosphate:NADP+ oxidoreductase(phosphorylating) | H+ + 1,3-Bisphospho-D-glycerate + NADPH → Phosphate + NADP + Glyceraldehyde3-phosphate | cytosol | 1.2.1.13 | MAGs_co_7478_fna29_8011_9057 | -